ecMouseGEM_batch (ecModels, model): Glycosphingolipid metabolism
Organism: an organism that the file does not name
201 reactions and 74 genes.

1. N-Acylsphingosine Galactosyltransferase, EC 2.4.1.47
   UDP-galactose + ceramide pool -> H+ + UDP + D-galactosyl-N-acylsphingosine  (extracellular)

2. N-Acylsphingosine Galactosyltransferase, EC 2.4.1.47
   UDP-galactose + ceramide pool -> H+ + UDP + D-galactosyl-N-acylsphingosine  (nucleus)

3. (arm)
   glucosylceramide pool + H2O -> pmet_MA-R00787  (lysosome)
   Genes: Gba or Sapcd1

4. (No1)
   7.9365e-06 prot_P17439 [cytosol] + pmet_MA-R00787 [lysosome] -> ceramide pool [lysosome] + glucose [lysosome]
   Genes: Gba

5. (No2)
   pmet_MA-R00787 [lysosome] + 7.9365e-06 prot_Q9CY86 [cytosol] -> ceramide pool [lysosome] + glucose [lysosome]
   Genes: Sapcd1

6. (No1)
   dehydroepiandrosterone sulfate + H2O + 4.2867e-05 prot_P50427 -> dehydroepiandrosterone + H+ + sulfate  (cytosol)
   Genes: Sts

7. (arm)
   H2O + SM pool -> pmet_MA-R00797  (lysosome)
   Genes: Enpp7 or Smpd1 or Smpd2 or Smpd3 or Smpd4

8. (No1)
   2.9551e-07 prot_Q3TIW9 [cytosol] + pmet_MA-R00797 [lysosome] -> ceramide pool [lysosome] + H+ [lysosome] + phosphocholine [lysosome]
   Genes: Enpp7

9. (No2)
   2.9551e-07 prot_Q04519 [cytosol] + pmet_MA-R00797 [lysosome] -> ceramide pool [lysosome] + H+ [lysosome] + phosphocholine [lysosome]
   Genes: Smpd1

10. (No3)
   2.9551e-07 prot_O70572 [cytosol] + pmet_MA-R00797 [lysosome] -> ceramide pool [lysosome] + H+ [lysosome] + phosphocholine [lysosome]
   Genes: Smpd2

11. (No4)
   2.9551e-07 prot_Q9JJY3 [cytosol] + pmet_MA-R00797 [lysosome] -> ceramide pool [lysosome] + H+ [lysosome] + phosphocholine [lysosome]
   Genes: Smpd3

12. (No5)
   2.9551e-07 prot_Q6ZPR5 [cytosol] + pmet_MA-R00797 [lysosome] -> ceramide pool [lysosome] + H+ [lysosome] + phosphocholine [lysosome]
   Genes: Smpd4

13. (arm)
   globoside + H2O -> pmet_MA-R00808  (lysosome)
   Genes: Hexa or Hexb or Hexdc

14. (No1)
   0.00010443 prot_P29416 [cytosol] + pmet_MA-R00808 [lysosome] -> globotriaosylceramide [lysosome] + N-acetylgalactosamine [lysosome]
   Genes: Hexa

15. (arm)
   globotriaosylceramide + H2O -> pmet_MA-R00804  (lysosome)
   Genes: Hexa or Hexb or Hexdc

16. (No1)
   0.00010443 prot_P29416 [cytosol] + pmet_MA-R00804 [lysosome] -> galactose [lysosome] + LacCer pool [lysosome]
   Genes: Hexa

17. (No2)
   0.00010443 prot_P20060 [cytosol] + pmet_MA-R00804 [lysosome] -> galactose [lysosome] + LacCer pool [lysosome]
   Genes: Hexb

18. (No3)
   0.00010443 prot_Q3U4H6 [cytosol] + pmet_MA-R00804 [lysosome] -> galactose [lysosome] + LacCer pool [lysosome]
   Genes: Hexdc

19. (No2)
   0.00010443 prot_P20060 [cytosol] + pmet_MA-R00808 [lysosome] -> globotriaosylceramide [lysosome] + N-acetylgalactosamine [lysosome]
   Genes: Hexb

20. (No3)
   0.00010443 prot_Q3U4H6 [cytosol] + pmet_MA-R00808 [lysosome] -> globotriaosylceramide [lysosome] + N-acetylgalactosamine [lysosome]
   Genes: Hexdc

21. (No1)
   GM1 [lysosome] + H2O [lysosome] + 0.027778 prot_P23780 [cytosol] + 0.027778 prot_Q8VC60 [cytosol] -> galactose [lysosome] + GM2 [lysosome]
   Genes: Glb1 and Glb1l

22. MA-R00835
   GM2 + GM2A -> GM2A-GM2  (lysosome)
   Genes: Gm2a

23. (arm)
   GM2A-GM2 + H2O -> pmet_MA-R00836  (lysosome)
   Genes: Hexa or Hexb or Hexdc

24. (No1)
   0.00010443 prot_P29416 [cytosol] + pmet_MA-R00836 [lysosome] -> GM2A [lysosome] + GM3 [lysosome] + N-acetylgalactosamine [lysosome]
   Genes: Hexa

25. (arm)
   GM3 + H2O -> pmet_MA-R00826  (lysosome)
   Genes: Neu1 or Neu2 or Neu3 or Neu4

26. (No1)
   1.2077e-05 prot_O35657 [cytosol] + pmet_MA-R00826 [lysosome] -> LacCer pool [lysosome] + N-acetylneuraminate [lysosome]
   Genes: Neu1

27. (No2)
   1.2077e-05 prot_Q9JMH3 [cytosol] + pmet_MA-R00826 [lysosome] -> LacCer pool [lysosome] + N-acetylneuraminate [lysosome]
   Genes: Neu2

28. (No3)
   1.2077e-05 prot_Q9JMH7 [cytosol] + pmet_MA-R00826 [lysosome] -> LacCer pool [lysosome] + N-acetylneuraminate [lysosome]
   Genes: Neu3

29. (No4)
   1.2077e-05 prot_Q8BZL1 [cytosol] + pmet_MA-R00826 [lysosome] -> LacCer pool [lysosome] + N-acetylneuraminate [lysosome]
   Genes: Neu4

30. (No2)
   0.00010443 prot_P20060 [cytosol] + pmet_MA-R00836 [lysosome] -> GM2A [lysosome] + GM3 [lysosome] + N-acetylgalactosamine [lysosome]
   Genes: Hexb

31. (No3)
   0.00010443 prot_Q3U4H6 [cytosol] + pmet_MA-R00836 [lysosome] -> GM2A [lysosome] + GM3 [lysosome] + N-acetylgalactosamine [lysosome]
   Genes: Hexdc

32. (arm)
   H2O + GM4 -> pmet_MA-R00834  (lysosome)
   Genes: Neu1 or Neu2 or Neu3 or Neu4 or Ticrr

33. (No1)
   1.2077e-05 prot_O35657 [cytosol] + pmet_MA-R00834 [lysosome] -> D-galactosyl-N-acylsphingosine [lysosome] + H+ [lysosome] + N-acetylneuraminate [lysosome]
   Genes: Neu1

34. (No1)
   D-galactosyl-N-acylsphingosine [lysosome] + PAPS [lysosome] + 0.00013889 prot_Q9JHE4 [cytosol] -> H+ [lysosome] + PAP [lysosome] + sulfatide [lysosome]
   Genes: Gal3st1

35. (No1)
   H2O [lysosome] + sulfatide [lysosome] + 6.598e-06 prot_O54984 [cytosol] -> D-galactosyl-N-acylsphingosine [lysosome] + H+ [lysosome] + sulfate [lysosome]
   Genes: Arsa

36. (No1)
   D-galactosyl-N-acylsphingosine [lysosome] + H2O [lysosome] + 1.3889e-06 prot_P54818 [cytosol] -> ceramide pool [lysosome] + glucose [lysosome]
   Genes: Galc

37. (No2)
   1.2077e-05 prot_Q9JMH3 [cytosol] + pmet_MA-R00834 [lysosome] -> D-galactosyl-N-acylsphingosine [lysosome] + H+ [lysosome] + N-acetylneuraminate [lysosome]
   Genes: Neu2

38. (No3)
   1.2077e-05 prot_Q9JMH7 [cytosol] + pmet_MA-R00834 [lysosome] -> D-galactosyl-N-acylsphingosine [lysosome] + H+ [lysosome] + N-acetylneuraminate [lysosome]
   Genes: Neu3

39. (No4)
   1.2077e-05 prot_Q8BZL1 [cytosol] + pmet_MA-R00834 [lysosome] -> D-galactosyl-N-acylsphingosine [lysosome] + H+ [lysosome] + N-acetylneuraminate [lysosome]
   Genes: Neu4

40. (No5)
   pmet_MA-R00834 [lysosome] + 1.2077e-05 prot_Q8BQ33 [cytosol] -> D-galactosyl-N-acylsphingosine [lysosome] + H+ [lysosome] + N-acetylneuraminate [lysosome]
   Genes: Ticrr

41. (No1)
   H2O [lysosome] + psychosine [lysosome] + 1.3889e-06 prot_P54818 [cytosol] -> galactose [lysosome] + sphingosine [lysosome]
   Genes: Galc

42. (No1)
   ceramide pool + UDP-galactose + 5.4616e-08 prot_Q64676 -> D-galactosyl-N-acylsphingosine + H+ + UDP  (cytosol)
   Genes: Ugt8a

43. (arm)
   D-galactosyl-N-acylsphingosine + UDP-galactose -> pmet_MA-R00924  (cytosol)
   Genes: A4gnt or Alg1 or B3galnt2 or B3galt1 or B3galt2 or B3galt5 or B3glct or B3gnt2 or B3gnt3 or B3gnt4 or B3gnt5 or B3gnt6 or B3gnt7 or B3gnt8 or B3gnt9 or B3gntl1 or B4galnt2 or B4galnt3 or B4galnt4 or B4galt1 or B4galt2 or B4galt3 or B4galt4 or B4galt5 or B4galt6 or B4galt7 or Fut10 or Fut11 or Fut4 or Fut7 or Fut9 or Galnt7 or Galntl5 or Gbgt1 or Gcnt7 or Glt6d1 or Glt8d1 or Glt8d2 or Mgat4d or Mgat5b or Ogt or Pigb or Pigm or Pigv or Pigz or Poglut1 or Pomgnt1 or Stt3a or Stt3b or Uggt1 or Uggt2

44. (No1)
   5.4616e-08 prot_Q14BT6 + pmet_MA-R00924 -> digalactosylceramide + H+ + UDP  (cytosol)
   Genes: A4gnt

45. (No2)
   5.4616e-08 prot_Q921Q3 + pmet_MA-R00924 -> digalactosylceramide + H+ + UDP  (cytosol)
   Genes: Alg1

46. (No3)
   5.4616e-08 prot_Q8BG28 + pmet_MA-R00924 -> digalactosylceramide + H+ + UDP  (cytosol)
   Genes: B3galnt2

47. (No4)
   5.4616e-08 prot_O54904 + pmet_MA-R00924 -> digalactosylceramide + H+ + UDP  (cytosol)
   Genes: B3galt1

48. (No5)
   5.4616e-08 prot_O54905 + pmet_MA-R00924 -> digalactosylceramide + H+ + UDP  (cytosol)
   Genes: B3galt2

49. (No6)
   5.4616e-08 prot_Q9JI67 + pmet_MA-R00924 -> digalactosylceramide + H+ + UDP  (cytosol)
   Genes: B3galt5

50. (No7)
   5.4616e-08 prot_Q8BHT6 + pmet_MA-R00924 -> digalactosylceramide + H+ + UDP  (cytosol)
   Genes: B3glct

51. (No8)
   5.4616e-08 prot_Q9Z222 + pmet_MA-R00924 -> digalactosylceramide + H+ + UDP  (cytosol)
   Genes: B3gnt2

52. (No9)
   5.4616e-08 prot_Q5JCS9 + pmet_MA-R00924 -> digalactosylceramide + H+ + UDP  (cytosol)
   Genes: B3gnt3

53. (No10)
   5.4616e-08 prot_Q1RLK6 + pmet_MA-R00924 -> digalactosylceramide + H+ + UDP  (cytosol)
   Genes: B3gnt4

54. (No11)
   5.4616e-08 prot_Q8BGY6 + pmet_MA-R00924 -> digalactosylceramide + H+ + UDP  (cytosol)
   Genes: B3gnt5

55. (No12)
   5.4616e-08 prot_Q3USF0 + pmet_MA-R00924 -> digalactosylceramide + H+ + UDP  (cytosol)
   Genes: B3gnt6

56. (No13)
   5.4616e-08 prot_Q8K0J2 + pmet_MA-R00924 -> digalactosylceramide + H+ + UDP  (cytosol)
   Genes: B3gnt7

57. (No14)
   5.4616e-08 prot_Q8R3I9 + pmet_MA-R00924 -> digalactosylceramide + H+ + UDP  (cytosol)
   Genes: B3gnt8

58. (No15)
   5.4616e-08 prot_Q8VI16 + pmet_MA-R00924 -> digalactosylceramide + H+ + UDP  (cytosol)
   Genes: B3gnt9

59. (No16)
   5.4616e-08 prot_Q3U129 + pmet_MA-R00924 -> digalactosylceramide + H+ + UDP  (cytosol)
   Genes: B3gntl1

60. (No17)
   5.4616e-08 prot_Q09199 + pmet_MA-R00924 -> digalactosylceramide + H+ + UDP  (cytosol)
   Genes: B4galnt2

61. (No18)
   5.4616e-08 prot_Q6L8S8 + pmet_MA-R00924 -> digalactosylceramide + H+ + UDP  (cytosol)
   Genes: B4galnt3

62. (No19)
   5.4616e-08 prot_Q766D5 + pmet_MA-R00924 -> digalactosylceramide + H+ + UDP  (cytosol)
   Genes: B4galnt4

63. (No20)
   5.4616e-08 prot_P15535 + pmet_MA-R00924 -> digalactosylceramide + H+ + UDP  (cytosol)
   Genes: B4galt1

64. (No21)
   5.4616e-08 prot_Q9Z2Y2 + pmet_MA-R00924 -> digalactosylceramide + H+ + UDP  (cytosol)
   Genes: B4galt2

65. (No22)
   5.4616e-08 prot_Q91YY2 + pmet_MA-R00924 -> digalactosylceramide + H+ + UDP  (cytosol)
   Genes: B4galt3

66. (No23)
   5.4616e-08 prot_Q9JJ04 + pmet_MA-R00924 -> digalactosylceramide + H+ + UDP  (cytosol)
   Genes: B4galt4

67. (No24)
   5.4616e-08 prot_Q9JMK0 + pmet_MA-R00924 -> digalactosylceramide + H+ + UDP  (cytosol)
   Genes: B4galt5

68. (No25)
   5.4616e-08 prot_Q9WVK5 + pmet_MA-R00924 -> digalactosylceramide + H+ + UDP  (cytosol)
   Genes: B4galt6

69. (No26)
   5.4616e-08 prot_Q8R087 + pmet_MA-R00924 -> digalactosylceramide + H+ + UDP  (cytosol)
   Genes: B4galt7

70. (No27)
   5.4616e-08 prot_Q5F2L2 + pmet_MA-R00924 -> digalactosylceramide + H+ + UDP  (cytosol)
   Genes: Fut10

71. (No28)
   5.4616e-08 prot_Q8BHC9 + pmet_MA-R00924 -> digalactosylceramide + H+ + UDP  (cytosol)
   Genes: Fut11

72. (No29)
   5.4616e-08 prot_Q11127 + pmet_MA-R00924 -> digalactosylceramide + H+ + UDP  (cytosol)
   Genes: Fut4

73. (No30)
   5.4616e-08 prot_Q11131 + pmet_MA-R00924 -> digalactosylceramide + H+ + UDP  (cytosol)
   Genes: Fut7

74. (No31)
   5.4616e-08 prot_O88819 + pmet_MA-R00924 -> digalactosylceramide + H+ + UDP  (cytosol)
   Genes: Fut9

75. (No32)
   8.0051e-05 prot_Q80VA0 + pmet_MA-R00924 -> digalactosylceramide + H+ + UDP  (cytosol)
   Genes: Galnt7

76. (No33)
   5.4616e-08 prot_Q9D4M9 + pmet_MA-R00924 -> digalactosylceramide + H+ + UDP  (cytosol)
   Genes: Galntl5

77. (No34)
   5.4616e-08 prot_Q8VI38 + pmet_MA-R00924 -> digalactosylceramide + H+ + UDP  (cytosol)
   Genes: Gbgt1

78. (No35)
   5.4616e-08 prot_Q3V3K7 + pmet_MA-R00924 -> digalactosylceramide + H+ + UDP  (cytosol)
   Genes: Gcnt7

79. (No36)
   5.4616e-08 prot_Q2NKH9 + pmet_MA-R00924 -> digalactosylceramide + H+ + UDP  (cytosol)
   Genes: Glt6d1

80. (No37)
   5.4616e-08 prot_Q6NSU3 + pmet_MA-R00924 -> digalactosylceramide + H+ + UDP  (cytosol)
   Genes: Glt8d1

81. (No38)
   5.4616e-08 prot_Q640P4 + pmet_MA-R00924 -> digalactosylceramide + H+ + UDP  (cytosol)
   Genes: Glt8d2

82. (No39)
   5.4616e-08 prot_Q9D4R2 + pmet_MA-R00924 -> digalactosylceramide + H+ + UDP  (cytosol)
   Genes: Mgat4d

83. (No40)
   5.4616e-08 prot_Q765H6 + pmet_MA-R00924 -> digalactosylceramide + H+ + UDP  (cytosol)
   Genes: Mgat5b

84. (No41)
   0.00011201 prot_Q8CGY8 + pmet_MA-R00924 -> digalactosylceramide + H+ + UDP  (cytosol)
   Genes: Ogt

85. (No42)
   5.4616e-08 prot_Q9JJQ0 + pmet_MA-R00924 -> digalactosylceramide + H+ + UDP  (cytosol)
   Genes: Pigb

86. (No43)
   5.4616e-08 prot_Q8C2R7 + pmet_MA-R00924 -> digalactosylceramide + H+ + UDP  (cytosol)
   Genes: Pigm

87. (No44)
   5.4616e-08 prot_Q7TPN3 + pmet_MA-R00924 -> digalactosylceramide + H+ + UDP  (cytosol)
   Genes: Pigv

88. (No45)
   5.4616e-08 prot_Q8BTP0 + pmet_MA-R00924 -> digalactosylceramide + H+ + UDP  (cytosol)
   Genes: Pigz

89. (No46)
   5.4616e-08 prot_Q8BYB9 + pmet_MA-R00924 -> digalactosylceramide + H+ + UDP  (cytosol)
   Genes: Poglut1

90. (No47)
   5.4616e-08 prot_Q91X88 + pmet_MA-R00924 -> digalactosylceramide + H+ + UDP  (cytosol)
   Genes: Pomgnt1

91. (No48)
   0.00024582 prot_P46978 + pmet_MA-R00924 -> digalactosylceramide + H+ + UDP  (cytosol)
   Genes: Stt3a

92. (No49)
   0.00024582 prot_Q3TDQ1 + pmet_MA-R00924 -> digalactosylceramide + H+ + UDP  (cytosol)
   Genes: Stt3b

93. (No50)
   5.4616e-08 prot_Q6P5E4 + pmet_MA-R00924 -> digalactosylceramide + H+ + UDP  (cytosol)
   Genes: Uggt1

94. (No1)
   ceramide pool [Golgi apparatus] + UDP-galactose [Golgi apparatus] + 5.4616e-08 prot_Q64676 [cytosol] -> D-galactosyl-N-acylsphingosine [Golgi apparatus] + H+ [Golgi apparatus] + UDP [Golgi apparatus]
   Genes: Ugt8a

95. (arm)
   D-galactosyl-N-acylsphingosine + UDP-galactose -> pmet_MA-R00925  (Golgi apparatus)
   Genes: A4gnt or Alg1 or B3galnt2 or B3galt1 or B3galt2 or B3galt5 or B3glct or B3gnt2 or B3gnt3 or B3gnt4 or B3gnt5 or B3gnt6 or B3gnt7 or B3gnt8 or B3gnt9 or B3gntl1 or B4galnt2 or B4galnt3 or B4galnt4 or B4galt1 or B4galt2 or B4galt3 or B4galt4 or B4galt5 or B4galt6 or B4galt7 or Fut10 or Fut11 or Fut4 or Fut7 or Fut9 or Galnt7 or Galntl5 or Gbgt1 or Gcnt7 or Glt6d1 or Glt8d1 or Glt8d2 or Mgat4d or Mgat5b or Ogt or Pigb or Pigm or Pigv or Pigz or Poglut1 or Pomgnt1 or Stt3a or Stt3b or Uggt1 or Uggt2

96. (No1)
   5.4616e-08 prot_Q14BT6 [cytosol] + pmet_MA-R00925 [Golgi apparatus] -> digalactosylceramide [Golgi apparatus] + H+ [Golgi apparatus] + UDP [Golgi apparatus]
   Genes: A4gnt

97. (No2)
   5.4616e-08 prot_Q921Q3 [cytosol] + pmet_MA-R00925 [Golgi apparatus] -> digalactosylceramide [Golgi apparatus] + H+ [Golgi apparatus] + UDP [Golgi apparatus]
   Genes: Alg1

98. (No3)
   5.4616e-08 prot_Q8BG28 [cytosol] + pmet_MA-R00925 [Golgi apparatus] -> digalactosylceramide [Golgi apparatus] + H+ [Golgi apparatus] + UDP [Golgi apparatus]
   Genes: B3galnt2

99. (No4)
   5.4616e-08 prot_O54904 [cytosol] + pmet_MA-R00925 [Golgi apparatus] -> digalactosylceramide [Golgi apparatus] + H+ [Golgi apparatus] + UDP [Golgi apparatus]
   Genes: B3galt1

100. (No5)
   5.4616e-08 prot_O54905 [cytosol] + pmet_MA-R00925 [Golgi apparatus] -> digalactosylceramide [Golgi apparatus] + H+ [Golgi apparatus] + UDP [Golgi apparatus]
   Genes: B3galt2

101. (No6)
   5.4616e-08 prot_Q9JI67 [cytosol] + pmet_MA-R00925 [Golgi apparatus] -> digalactosylceramide [Golgi apparatus] + H+ [Golgi apparatus] + UDP [Golgi apparatus]
   Genes: B3galt5

102. (No7)
   5.4616e-08 prot_Q8BHT6 [cytosol] + pmet_MA-R00925 [Golgi apparatus] -> digalactosylceramide [Golgi apparatus] + H+ [Golgi apparatus] + UDP [Golgi apparatus]
   Genes: B3glct

103. (No8)
   5.4616e-08 prot_Q9Z222 [cytosol] + pmet_MA-R00925 [Golgi apparatus] -> digalactosylceramide [Golgi apparatus] + H+ [Golgi apparatus] + UDP [Golgi apparatus]
   Genes: B3gnt2

104. (No9)
   5.4616e-08 prot_Q5JCS9 [cytosol] + pmet_MA-R00925 [Golgi apparatus] -> digalactosylceramide [Golgi apparatus] + H+ [Golgi apparatus] + UDP [Golgi apparatus]
   Genes: B3gnt3

105. (No10)
   5.4616e-08 prot_Q1RLK6 [cytosol] + pmet_MA-R00925 [Golgi apparatus] -> digalactosylceramide [Golgi apparatus] + H+ [Golgi apparatus] + UDP [Golgi apparatus]
   Genes: B3gnt4

106. (No11)
   5.4616e-08 prot_Q8BGY6 [cytosol] + pmet_MA-R00925 [Golgi apparatus] -> digalactosylceramide [Golgi apparatus] + H+ [Golgi apparatus] + UDP [Golgi apparatus]
   Genes: B3gnt5

107. (No12)
   5.4616e-08 prot_Q3USF0 [cytosol] + pmet_MA-R00925 [Golgi apparatus] -> digalactosylceramide [Golgi apparatus] + H+ [Golgi apparatus] + UDP [Golgi apparatus]
   Genes: B3gnt6

108. (No13)
   5.4616e-08 prot_Q8K0J2 [cytosol] + pmet_MA-R00925 [Golgi apparatus] -> digalactosylceramide [Golgi apparatus] + H+ [Golgi apparatus] + UDP [Golgi apparatus]
   Genes: B3gnt7

109. (No14)
   5.4616e-08 prot_Q8R3I9 [cytosol] + pmet_MA-R00925 [Golgi apparatus] -> digalactosylceramide [Golgi apparatus] + H+ [Golgi apparatus] + UDP [Golgi apparatus]
   Genes: B3gnt8

110. (No15)
   5.4616e-08 prot_Q8VI16 [cytosol] + pmet_MA-R00925 [Golgi apparatus] -> digalactosylceramide [Golgi apparatus] + H+ [Golgi apparatus] + UDP [Golgi apparatus]
   Genes: B3gnt9

111. (No16)
   5.4616e-08 prot_Q3U129 [cytosol] + pmet_MA-R00925 [Golgi apparatus] -> digalactosylceramide [Golgi apparatus] + H+ [Golgi apparatus] + UDP [Golgi apparatus]
   Genes: B3gntl1

112. (No17)
   5.4616e-08 prot_Q09199 [cytosol] + pmet_MA-R00925 [Golgi apparatus] -> digalactosylceramide [Golgi apparatus] + H+ [Golgi apparatus] + UDP [Golgi apparatus]
   Genes: B4galnt2

113. (No18)
   5.4616e-08 prot_Q6L8S8 [cytosol] + pmet_MA-R00925 [Golgi apparatus] -> digalactosylceramide [Golgi apparatus] + H+ [Golgi apparatus] + UDP [Golgi apparatus]
   Genes: B4galnt3

114. (No19)
   5.4616e-08 prot_Q766D5 [cytosol] + pmet_MA-R00925 [Golgi apparatus] -> digalactosylceramide [Golgi apparatus] + H+ [Golgi apparatus] + UDP [Golgi apparatus]
   Genes: B4galnt4

115. (No20)
   5.4616e-08 prot_P15535 [cytosol] + pmet_MA-R00925 [Golgi apparatus] -> digalactosylceramide [Golgi apparatus] + H+ [Golgi apparatus] + UDP [Golgi apparatus]
   Genes: B4galt1

116. (No21)
   5.4616e-08 prot_Q9Z2Y2 [cytosol] + pmet_MA-R00925 [Golgi apparatus] -> digalactosylceramide [Golgi apparatus] + H+ [Golgi apparatus] + UDP [Golgi apparatus]
   Genes: B4galt2

117. (No22)
   5.4616e-08 prot_Q91YY2 [cytosol] + pmet_MA-R00925 [Golgi apparatus] -> digalactosylceramide [Golgi apparatus] + H+ [Golgi apparatus] + UDP [Golgi apparatus]
   Genes: B4galt3

118. (No23)
   5.4616e-08 prot_Q9JJ04 [cytosol] + pmet_MA-R00925 [Golgi apparatus] -> digalactosylceramide [Golgi apparatus] + H+ [Golgi apparatus] + UDP [Golgi apparatus]
   Genes: B4galt4

119. (No24)
   5.4616e-08 prot_Q9JMK0 [cytosol] + pmet_MA-R00925 [Golgi apparatus] -> digalactosylceramide [Golgi apparatus] + H+ [Golgi apparatus] + UDP [Golgi apparatus]
   Genes: B4galt5

120. (No25)
   5.4616e-08 prot_Q9WVK5 [cytosol] + pmet_MA-R00925 [Golgi apparatus] -> digalactosylceramide [Golgi apparatus] + H+ [Golgi apparatus] + UDP [Golgi apparatus]
   Genes: B4galt6

121. (No26)
   5.4616e-08 prot_Q8R087 [cytosol] + pmet_MA-R00925 [Golgi apparatus] -> digalactosylceramide [Golgi apparatus] + H+ [Golgi apparatus] + UDP [Golgi apparatus]
   Genes: B4galt7

122. (No27)
   5.4616e-08 prot_Q5F2L2 [cytosol] + pmet_MA-R00925 [Golgi apparatus] -> digalactosylceramide [Golgi apparatus] + H+ [Golgi apparatus] + UDP [Golgi apparatus]
   Genes: Fut10

123. (No28)
   5.4616e-08 prot_Q8BHC9 [cytosol] + pmet_MA-R00925 [Golgi apparatus] -> digalactosylceramide [Golgi apparatus] + H+ [Golgi apparatus] + UDP [Golgi apparatus]
   Genes: Fut11

124. (No29)
   5.4616e-08 prot_Q11127 [cytosol] + pmet_MA-R00925 [Golgi apparatus] -> digalactosylceramide [Golgi apparatus] + H+ [Golgi apparatus] + UDP [Golgi apparatus]
   Genes: Fut4

125. (No30)
   5.4616e-08 prot_Q11131 [cytosol] + pmet_MA-R00925 [Golgi apparatus] -> digalactosylceramide [Golgi apparatus] + H+ [Golgi apparatus] + UDP [Golgi apparatus]
   Genes: Fut7

126. (No31)
   5.4616e-08 prot_O88819 [cytosol] + pmet_MA-R00925 [Golgi apparatus] -> digalactosylceramide [Golgi apparatus] + H+ [Golgi apparatus] + UDP [Golgi apparatus]
   Genes: Fut9

127. (No32)
   8.0051e-05 prot_Q80VA0 [cytosol] + pmet_MA-R00925 [Golgi apparatus] -> digalactosylceramide [Golgi apparatus] + H+ [Golgi apparatus] + UDP [Golgi apparatus]
   Genes: Galnt7

128. (No33)
   5.4616e-08 prot_Q9D4M9 [cytosol] + pmet_MA-R00925 [Golgi apparatus] -> digalactosylceramide [Golgi apparatus] + H+ [Golgi apparatus] + UDP [Golgi apparatus]
   Genes: Galntl5

129. (No34)
   5.4616e-08 prot_Q8VI38 [cytosol] + pmet_MA-R00925 [Golgi apparatus] -> digalactosylceramide [Golgi apparatus] + H+ [Golgi apparatus] + UDP [Golgi apparatus]
   Genes: Gbgt1

130. (No35)
   5.4616e-08 prot_Q3V3K7 [cytosol] + pmet_MA-R00925 [Golgi apparatus] -> digalactosylceramide [Golgi apparatus] + H+ [Golgi apparatus] + UDP [Golgi apparatus]
   Genes: Gcnt7

131. (No36)
   5.4616e-08 prot_Q2NKH9 [cytosol] + pmet_MA-R00925 [Golgi apparatus] -> digalactosylceramide [Golgi apparatus] + H+ [Golgi apparatus] + UDP [Golgi apparatus]
   Genes: Glt6d1

132. (No37)
   5.4616e-08 prot_Q6NSU3 [cytosol] + pmet_MA-R00925 [Golgi apparatus] -> digalactosylceramide [Golgi apparatus] + H+ [Golgi apparatus] + UDP [Golgi apparatus]
   Genes: Glt8d1

133. (No38)
   5.4616e-08 prot_Q640P4 [cytosol] + pmet_MA-R00925 [Golgi apparatus] -> digalactosylceramide [Golgi apparatus] + H+ [Golgi apparatus] + UDP [Golgi apparatus]
   Genes: Glt8d2

134. (No39)
   5.4616e-08 prot_Q9D4R2 [cytosol] + pmet_MA-R00925 [Golgi apparatus] -> digalactosylceramide [Golgi apparatus] + H+ [Golgi apparatus] + UDP [Golgi apparatus]
   Genes: Mgat4d

135. (No40)
   5.4616e-08 prot_Q765H6 [cytosol] + pmet_MA-R00925 [Golgi apparatus] -> digalactosylceramide [Golgi apparatus] + H+ [Golgi apparatus] + UDP [Golgi apparatus]
   Genes: Mgat5b

136. (No41)
   0.00011201 prot_Q8CGY8 [cytosol] + pmet_MA-R00925 [Golgi apparatus] -> digalactosylceramide [Golgi apparatus] + H+ [Golgi apparatus] + UDP [Golgi apparatus]
   Genes: Ogt

137. (No42)
   5.4616e-08 prot_Q9JJQ0 [cytosol] + pmet_MA-R00925 [Golgi apparatus] -> digalactosylceramide [Golgi apparatus] + H+ [Golgi apparatus] + UDP [Golgi apparatus]
   Genes: Pigb

138. (No43)
   5.4616e-08 prot_Q8C2R7 [cytosol] + pmet_MA-R00925 [Golgi apparatus] -> digalactosylceramide [Golgi apparatus] + H+ [Golgi apparatus] + UDP [Golgi apparatus]
   Genes: Pigm

139. (No44)
   5.4616e-08 prot_Q7TPN3 [cytosol] + pmet_MA-R00925 [Golgi apparatus] -> digalactosylceramide [Golgi apparatus] + H+ [Golgi apparatus] + UDP [Golgi apparatus]
   Genes: Pigv

140. (No45)
   5.4616e-08 prot_Q8BTP0 [cytosol] + pmet_MA-R00925 [Golgi apparatus] -> digalactosylceramide [Golgi apparatus] + H+ [Golgi apparatus] + UDP [Golgi apparatus]
   Genes: Pigz

141. (No46)
   5.4616e-08 prot_Q8BYB9 [cytosol] + pmet_MA-R00925 [Golgi apparatus] -> digalactosylceramide [Golgi apparatus] + H+ [Golgi apparatus] + UDP [Golgi apparatus]
   Genes: Poglut1

142. (No47)
   5.4616e-08 prot_Q91X88 [cytosol] + pmet_MA-R00925 [Golgi apparatus] -> digalactosylceramide [Golgi apparatus] + H+ [Golgi apparatus] + UDP [Golgi apparatus]
   Genes: Pomgnt1

143. (No48)
   0.00024582 prot_P46978 [cytosol] + pmet_MA-R00925 [Golgi apparatus] -> digalactosylceramide [Golgi apparatus] + H+ [Golgi apparatus] + UDP [Golgi apparatus]
   Genes: Stt3a

144. (No49)
   0.00024582 prot_Q3TDQ1 [cytosol] + pmet_MA-R00925 [Golgi apparatus] -> digalactosylceramide [Golgi apparatus] + H+ [Golgi apparatus] + UDP [Golgi apparatus]
   Genes: Stt3b

145. (No50)
   5.4616e-08 prot_Q6P5E4 [cytosol] + pmet_MA-R00925 [Golgi apparatus] -> digalactosylceramide [Golgi apparatus] + H+ [Golgi apparatus] + UDP [Golgi apparatus]
   Genes: Uggt1

146. (No1)
   ceramide pool [endoplasmic reticulum] + UDP-galactose [endoplasmic reticulum] + 5.4616e-08 prot_Q64676 [cytosol] -> D-galactosyl-N-acylsphingosine [endoplasmic reticulum] + H+ [endoplasmic reticulum] + UDP [endoplasmic reticulum]
   Genes: Ugt8a

147. (arm)
   glucosylceramide pool + UDP-galactose -> pmet_MA-R00926  (cytosol)
   Genes: A4gnt or Alg1 or B3galnt2 or B3galt1 or B3galt2 or B3galt5 or B3glct or B3gnt2 or B3gnt3 or B3gnt4 or B3gnt5 or B3gnt6 or B3gnt7 or B3gnt8 or B3gnt9 or B3gntl1 or B4galnt2 or B4galnt3 or B4galnt4 or B4galt1 or B4galt2 or B4galt3 or B4galt4 or B4galt5 or B4galt6 or B4galt7 or Fut10 or Fut11 or Fut4 or Fut7 or Fut9 or Galnt7 or Galntl5 or Gbgt1 or Gcnt7 or Glt6d1 or Glt8d1 or Glt8d2 or Mgat4d or Mgat5b or Ogt or Pigb or Pigm or Pigv or Pigz or Poglut1 or Pomgnt1 or Stt3a or Stt3b or Uggt1 or Uggt2

148. (No1)
   5.4616e-08 prot_Q14BT6 + pmet_MA-R00926 -> H+ + LacCer pool + UDP  (cytosol)
   Genes: A4gnt

149. (No2)
   5.4616e-08 prot_Q921Q3 + pmet_MA-R00926 -> H+ + LacCer pool + UDP  (cytosol)
   Genes: Alg1

150. (No3)
   5.4616e-08 prot_Q8BG28 + pmet_MA-R00926 -> H+ + LacCer pool + UDP  (cytosol)
   Genes: B3galnt2

151. (No4)
   5.4616e-08 prot_O54904 + pmet_MA-R00926 -> H+ + LacCer pool + UDP  (cytosol)
   Genes: B3galt1

152. (No5)
   5.4616e-08 prot_O54905 + pmet_MA-R00926 -> H+ + LacCer pool + UDP  (cytosol)
   Genes: B3galt2

153. (No6)
   5.4616e-08 prot_Q9JI67 + pmet_MA-R00926 -> H+ + LacCer pool + UDP  (cytosol)
   Genes: B3galt5

154. (No7)
   5.4616e-08 prot_Q8BHT6 + pmet_MA-R00926 -> H+ + LacCer pool + UDP  (cytosol)
   Genes: B3glct

155. (No8)
   5.4616e-08 prot_Q9Z222 + pmet_MA-R00926 -> H+ + LacCer pool + UDP  (cytosol)
   Genes: B3gnt2

156. (No9)
   5.4616e-08 prot_Q5JCS9 + pmet_MA-R00926 -> H+ + LacCer pool + UDP  (cytosol)
   Genes: B3gnt3

157. (No10)
   5.4616e-08 prot_Q1RLK6 + pmet_MA-R00926 -> H+ + LacCer pool + UDP  (cytosol)
   Genes: B3gnt4

158. (No11)
   5.4616e-08 prot_Q8BGY6 + pmet_MA-R00926 -> H+ + LacCer pool + UDP  (cytosol)
   Genes: B3gnt5

159. (No12)
   5.4616e-08 prot_Q3USF0 + pmet_MA-R00926 -> H+ + LacCer pool + UDP  (cytosol)
   Genes: B3gnt6

160. (No13)
   5.4616e-08 prot_Q8K0J2 + pmet_MA-R00926 -> H+ + LacCer pool + UDP  (cytosol)
   Genes: B3gnt7

161. (No14)
   5.4616e-08 prot_Q8R3I9 + pmet_MA-R00926 -> H+ + LacCer pool + UDP  (cytosol)
   Genes: B3gnt8

162. (No15)
   5.4616e-08 prot_Q8VI16 + pmet_MA-R00926 -> H+ + LacCer pool + UDP  (cytosol)
   Genes: B3gnt9

163. (No16)
   5.4616e-08 prot_Q3U129 + pmet_MA-R00926 -> H+ + LacCer pool + UDP  (cytosol)
   Genes: B3gntl1

164. (No17)
   5.4616e-08 prot_Q09199 + pmet_MA-R00926 -> H+ + LacCer pool + UDP  (cytosol)
   Genes: B4galnt2

165. (No18)
   5.4616e-08 prot_Q6L8S8 + pmet_MA-R00926 -> H+ + LacCer pool + UDP  (cytosol)
   Genes: B4galnt3

166. (No19)
   5.4616e-08 prot_Q766D5 + pmet_MA-R00926 -> H+ + LacCer pool + UDP  (cytosol)
   Genes: B4galnt4

167. (No20)
   5.4616e-08 prot_P15535 + pmet_MA-R00926 -> H+ + LacCer pool + UDP  (cytosol)
   Genes: B4galt1

168. (No21)
   5.4616e-08 prot_Q9Z2Y2 + pmet_MA-R00926 -> H+ + LacCer pool + UDP  (cytosol)
   Genes: B4galt2

169. (No22)
   5.4616e-08 prot_Q91YY2 + pmet_MA-R00926 -> H+ + LacCer pool + UDP  (cytosol)
   Genes: B4galt3

170. (No23)
   5.4616e-08 prot_Q9JJ04 + pmet_MA-R00926 -> H+ + LacCer pool + UDP  (cytosol)
   Genes: B4galt4

171. (No24)
   5.4616e-08 prot_Q9JMK0 + pmet_MA-R00926 -> H+ + LacCer pool + UDP  (cytosol)
   Genes: B4galt5

172. (No25)
   5.4616e-08 prot_Q9WVK5 + pmet_MA-R00926 -> H+ + LacCer pool + UDP  (cytosol)
   Genes: B4galt6

173. (No26)
   5.4616e-08 prot_Q8R087 + pmet_MA-R00926 -> H+ + LacCer pool + UDP  (cytosol)
   Genes: B4galt7

174. (No27)
   5.4616e-08 prot_Q5F2L2 + pmet_MA-R00926 -> H+ + LacCer pool + UDP  (cytosol)
   Genes: Fut10

175. (No28)
   5.4616e-08 prot_Q8BHC9 + pmet_MA-R00926 -> H+ + LacCer pool + UDP  (cytosol)
   Genes: Fut11

176. (No29)
   5.4616e-08 prot_Q11127 + pmet_MA-R00926 -> H+ + LacCer pool + UDP  (cytosol)
   Genes: Fut4

177. (No30)
   5.4616e-08 prot_Q11131 + pmet_MA-R00926 -> H+ + LacCer pool + UDP  (cytosol)
   Genes: Fut7

178. (No31)
   5.4616e-08 prot_O88819 + pmet_MA-R00926 -> H+ + LacCer pool + UDP  (cytosol)
   Genes: Fut9

179. (No32)
   8.0051e-05 prot_Q80VA0 + pmet_MA-R00926 -> H+ + LacCer pool + UDP  (cytosol)
   Genes: Galnt7

180. (No33)
   5.4616e-08 prot_Q9D4M9 + pmet_MA-R00926 -> H+ + LacCer pool + UDP  (cytosol)
   Genes: Galntl5

181. (No34)
   5.4616e-08 prot_Q8VI38 + pmet_MA-R00926 -> H+ + LacCer pool + UDP  (cytosol)
   Genes: Gbgt1

182. (No35)
   5.4616e-08 prot_Q3V3K7 + pmet_MA-R00926 -> H+ + LacCer pool + UDP  (cytosol)
   Genes: Gcnt7

183. (No36)
   5.4616e-08 prot_Q2NKH9 + pmet_MA-R00926 -> H+ + LacCer pool + UDP  (cytosol)
   Genes: Glt6d1

184. (No37)
   5.4616e-08 prot_Q6NSU3 + pmet_MA-R00926 -> H+ + LacCer pool + UDP  (cytosol)
   Genes: Glt8d1

185. (No38)
   5.4616e-08 prot_Q640P4 + pmet_MA-R00926 -> H+ + LacCer pool + UDP  (cytosol)
   Genes: Glt8d2

186. (No39)
   5.4616e-08 prot_Q9D4R2 + pmet_MA-R00926 -> H+ + LacCer pool + UDP  (cytosol)
   Genes: Mgat4d

187. (No40)
   5.4616e-08 prot_Q765H6 + pmet_MA-R00926 -> H+ + LacCer pool + UDP  (cytosol)
   Genes: Mgat5b

188. (No41)
   0.00011201 prot_Q8CGY8 + pmet_MA-R00926 -> H+ + LacCer pool + UDP  (cytosol)
   Genes: Ogt

189. (No42)
   5.4616e-08 prot_Q9JJQ0 + pmet_MA-R00926 -> H+ + LacCer pool + UDP  (cytosol)
   Genes: Pigb

190. (No43)
   5.4616e-08 prot_Q8C2R7 + pmet_MA-R00926 -> H+ + LacCer pool + UDP  (cytosol)
   Genes: Pigm

191. (No44)
   5.4616e-08 prot_Q7TPN3 + pmet_MA-R00926 -> H+ + LacCer pool + UDP  (cytosol)
   Genes: Pigv

192. (No45)
   5.4616e-08 prot_Q8BTP0 + pmet_MA-R00926 -> H+ + LacCer pool + UDP  (cytosol)
   Genes: Pigz

193. (No46)
   5.4616e-08 prot_Q8BYB9 + pmet_MA-R00926 -> H+ + LacCer pool + UDP  (cytosol)
   Genes: Poglut1

194. (No47)
   5.4616e-08 prot_Q91X88 + pmet_MA-R00926 -> H+ + LacCer pool + UDP  (cytosol)
   Genes: Pomgnt1

195. (No48)
   0.00024582 prot_P46978 + pmet_MA-R00926 -> H+ + LacCer pool + UDP  (cytosol)
   Genes: Stt3a

196. (No49)
   0.00024582 prot_Q3TDQ1 + pmet_MA-R00926 -> H+ + LacCer pool + UDP  (cytosol)
   Genes: Stt3b

197. (No50)
   5.4616e-08 prot_Q6P5E4 + pmet_MA-R00926 -> H+ + LacCer pool + UDP  (cytosol)
   Genes: Uggt1

198. Galactosylceramide Sulfotransferase (No1)
   PAPS [Golgi apparatus] + psychosine [Golgi apparatus] + 0.00013889 prot_Q9JHE4 [cytosol] -> H+ [Golgi apparatus] + PAP [Golgi apparatus] + psychosine sulfate [Golgi apparatus]
   Genes: Gal3st1

199. Galactosylceramide Sulfotransferase (No1)
   PAPS [Golgi apparatus] + Galactosyl Glucosyl Ceramide [Golgi apparatus] + 0.00013889 prot_Q9JHE4 [cytosol] -> PAP [Golgi apparatus] + lactosylceramide sulfate [Golgi apparatus]
   Genes: Gal3st1

200. (No1)
   PAPS + psychosine + 0.00013889 prot_Q9JHE4 -> H+ + PAP + psychosine sulfate  (cytosol)
   Genes: Gal3st1

201. (reversible) (No1)
   H+ + PAP + psychosine sulfate + 0.00013889 prot_Q9JHE4 -> PAPS + psychosine  (cytosol)
   Genes: Gal3st1